Porphyrin and chlorophyll metabolism in Erysipelothrix rhusiopathiae SY1027
Subsystem of Erysipelothrix_rhusiopathiae_SY1027_SEED_model (LuisSoares/MMinte), a genome-scale metabolic model of Erysipelothrix rhusiopathiae SY1027. It holds 18 reactions and 6 genes.
The model file names no subsystems; reactions are grouped by the subsystem or pathway that their identifiers have in BiGG, VMH, KEGG or MetaCyc, so a group may be only a fragment of its pathway.

1. L-Glutamate:tRNA(Glu) ligase (AMP-forming) (rxn06937_c0), EC 6.1.1.17, 6.1.1.24
   ATP + L-Glutamate + tRNA-Glu -> PPi + AMP + H+ + L-Glutamyl-tRNA-Glu  (cytosol_0)
   Genes: fig|1313290.3.peg.1307

2. L-threonine-O-3-phosphate carboxy-lyase (rxn04385_c0), EC 4.1.1.81
   H+ + L-Threonine phosphate -> CO2 + (R)-1-Aminopropan-2-yl phosphate  (cytosol_0)
   Genes: RefSeq.1313290.3.CP005079.CDS.272920.273048.fwd

3. precorrin-8X methylmutase (rxn04052_c0), EC 5.4.1.2, 5.4.99.60
   2 H+ + Cobalt-precorrin 8 <-> Cobyrinate  (cytosol_0)
   Genes: RefSeq.1313290.3.CP005079.CDS.1183848.1185515.rev

4. Coproporphyrinogen:oxygen oxidoreductase(decarboxylating) (rxn02303_c0), EC 1.3.3.3
   O2 + 2 H+ + CoproporphyrinogenIII <-> 2 H2O + 2 CO2 + ProtoporphyrinogenIX  (cytosol_0)
   Genes: fig|1313290.3.peg.80

5. Precorrin 8X 11,12-methylmutase (rxn03512_c0), EC 5.4.1.2, 5.4.99.61
   3 H+ + Precorrin 8 <-> Hydrogenobyrinate  (cytosol_0)
   Genes: RefSeq.1313290.3.CP005079.CDS.1183848.1185515.rev

6. Nicotinate nucleotide dimethylbenzimidazole phospho D ribosyltransferase (rxn02897_c0), EC 2.4.2.21
   Dimethylbenzimidazole + Nicotinate ribonucleotide -> alpha-Ribazole 5'-phosphate + H+ + Niacin  (cytosol_0)
   Genes: unknown gene

7. alpha-ribazole 5-phosphate phosphatase (rxn03150_c0), EC 3.1.3.73
   H2O + alpha-Ribazole 5'-phosphate -> Phosphate + alpha-Ribazole  (cytosol_0)
   Genes: fig|1313290.3.peg.1356

8. Adenosylcobalamin 5'-phosphate synthase (rxn03538_c0), EC 2.7.8.26
   alpha-Ribazole + Adenosylcobinamide-GDP -> H+ + GMP + Calomide  (cytosol_0)
   Genes: unknown gene

9. protoheme ferro lyase protoporphyrin forming (rxn00224_c0), EC 4.99.1.1
   2 H+ + Heme -> Fe2+ + Protoporphyrin  (cytosol_0)
   Genes: unknown gene

10. Protoporphyrinogen-IX:oxygen oxidoreductase (rxn02304_c0), EC 1.3.3.4
   6 H2O + 2 Protoporphyrin -> 2 ProtoporphyrinogenIX + 3 O2  (cytosol_0)
   Genes: unknown gene

11. Fe(II):oxygen oxidoreductase (rxn00056_c0), EC 1.16.3.1
   O2 + 4 H+ + 4 Fe2+ <-> 2 H2O + 4 fe3  (cytosol_0)
   Genes: fig|1313290.3.peg.735

12. S-Adenosyl-L-methionine:uroporphyrin-III C-methyltransferase (rxn02056_c0), EC 4.99.1.4
   Sirohydrochlorin + Fe2+ -> 2 H+ + Siroheme  (cytosol_0)
   Genes: unknown gene

13. ATP:cobinamide Cobeta-adenosyltransferase (rxn05029_c0), EC 2.5.1.17
   H+ + Cobinamide + ATP -> Triphosphate + Adenosyl cobinamide  (cytosol_0)
   Genes: unknown gene

14. rxn04413 (rxn04413_c0), EC 2.7.1.156
   GTP + Adenosyl cobinamide -> H+ + Adenosyl cobinamide phosphate + GDP  (cytosol_0)
   Genes: unknown gene

15. Adenosyl cobinamide phosphate guanyltransferase (rxn03537_c0), EC 2.7.7.62
   Adenosyl cobinamide phosphate + GTP -> H+ + PPi + Adenosylcobinamide-GDP  (cytosol_0)
   Genes: unknown gene

16. Uroporphyrinogen-III carboxy-lyase (rxn02288_c0), EC 4.1.1.37
   4 CO2 + CoproporphyrinogenIII -> 4 H+ + UroporphyrinogenIII  (cytosol_0)
   Genes: unknown gene

17. S-Adenosyl-L-methionine:uroporphyrin-III C-methyltransferase (rxn02287_c0), EC 2.1.1.107
   UroporphyrinogenIII + 2 S-Adenosyl-L-methionine -> H+ + Precorrin 2 + 2 S-Adenosyl-homocysteine  (cytosol_0)
   Genes: unknown gene

18. S-Adenosyl-L-methionine:uroporphyrin-III C-methyltransferase (rxn02774_c0), EC 1.3.1.76
   Precorrin 2 + NAD -> 2 H+ + Sirohydrochlorin + NADH  (cytosol_0)
   Genes: unknown gene

Genes: fig|1313290.3.peg.1307, RefSeq.1313290.3.CP005079.CDS.272920.273048.fwd, RefSeq.1313290.3.CP005079.CDS.1183848.1185515.rev, fig|1313290.3.peg.1356, fig|1313290.3.peg.80, fig|1313290.3.peg.735